# Phospholipid Biosynthesis CL(14:0/16:1(9Z)/14:0/16:1(9Z)) (SMP0585580)

Organism: Paraprevotella xylaniphila YIT 11841
Category: Metabolite Pathway / Metabolic
Propagated by homology from SMP0001055

## Summary
Phospholipids are membrane components in E. coli. The major phospholipids of E. coli are phosphatidylethanolamine, phosphatidylglycerol, and cardiolipin. All phospholipids contain sn-glycerol-3-phosphate esterified with fatty acids at the sn-1 and sn-2 positions. The reaction starts from a glycerone phosphate (dihydroxyacetone phosphate) produced in glycolysis. The glycerone phosphate is transformed into an sn-glycerol 3-phosphate (glycerol 3 phosphate) by NADPH-driven glycerol-3-phosphate dehydrogenase. sn-Glycerol 3-phosphate is transformed to a 1-acyl-sn-glycerol 3-phosphate (lysophosphatidic acid). This can be achieved by an sn-glycerol-3-phosphate acyltransferase that interacts either with a long-chain acyl-CoA or with an acyl-[acp]. The 1-acyl-sn-glycerol 3-phosphate is transformed into a 1,2-diacyl-sn-glycerol 3-phosphate (phosphatidic acid) through a 1-acylglycerol-3-phosphate O-acyltransferase. This compound is then converted into a CPD-diacylglycerol through a CTP phosphatidate cytididyltransferase. CPD-diacylglycerol can be transformed either into an L-1-phosphatidylserine or an L-1-phosphatidylglycerol-phosphate through a phosphatidylserine synthase or a phosphatidylglycerophosphate synthase, respectively. The L-1-phosphatidylserine transforms into L-1-phosphatidylethanolamine through a phosphatidylserine decarboxylase. On the other hand, L-1-phosphatidylglycerol-phosphate gets transformed into an L-1-phosphatidyl-glycerol through a phosphatidylglycerophosphatase. These 2 products combine to produce a cardiolipin and an ethanolamine. The L-1 phosphatidyl-glycerol can also interact with cardiolipin synthase resulting in a glycerol and a cardiolipin.